A KEGG organism pathway
Organism: Vibrio cholerae O1 MJ-1236 (Prokaryotes > Bacteria > other Gammaproteobacteria > Vibrio) (part 1 of 8)
The steps and any description are KEGG's general ones. This genome's genes are matched to them by orthology.

[Reaction sequence 1]
Step 1: Acetyl-[acyl-carrier protein] + Malonyl-[acyl-carrier protein] <=> Acetoacetyl-[acp]. Acetyl-[acyl-carrier protein] + Malonyl-[acyl-carrier protein] <=> Acetoacetyl-[acp] + CO2 + Acyl-carrier protein (R04355, EC 2.3.1.179, 2.3.1.41). Catalysed by 3-oxoacyl-[acyl-carrier-protein] synthase I: VCD_002260; 3-oxoacyl-[acyl-carrier-protein] synthase II: VCD_002348.
Step 2: Acetoacetyl-[acp] <=> (3R)-3-Hydroxybutanoyl-[acyl-carrier protein]. (3R)-3-Hydroxybutanoyl-[acyl-carrier protein] + NADP+ <=> Acetoacetyl-[acp] + NADPH + H+ (R04533, EC 1.1.1.100). Catalysed by 3-oxoacyl-[acyl-carrier protein] reductase: VCD_002346.
Step 3: (3R)-3-Hydroxybutanoyl-[acyl-carrier protein] <=> But-2-enoyl-[acyl-carrier protein]. (3R)-3-Hydroxybutanoyl-[acyl-carrier protein] <=> But-2-enoyl-[acyl-carrier protein] + H2O (R04428, EC 4.2.1.59). Catalysed by 3-hydroxyacyl-[acyl-carrier protein] dehydratase / trans-2-decenoyl-[acyl-carrier protein] isomerase: VCD_002890; 3-hydroxyacyl-[acyl-carrier-protein] dehydratase: VCD_002092.
Step 4: But-2-enoyl-[acyl-carrier protein] <=> Butyryl-[acp]. Butyryl-[acp] + NAD+ <=> But-2-enoyl-[acyl-carrier protein] + NADH + H+ (R04429, EC 1.3.1.9). Catalysed by enoyl-[acyl-carrier protein] reductase / trans-2-enoyl-CoA reductase (NAD+): VCD_002642.
Step 5: Butyryl-[acp] + Malonyl-[acyl-carrier protein] <=> 3-Oxohexanoyl-[acp]. Butyryl-[acp] + Malonyl-[acyl-carrier protein] <=> 3-Oxohexanoyl-[acp] + CO2 + Acyl-carrier protein (R04952, EC 2.3.1.179, 2.3.1.41). Catalysed by 3-oxoacyl-[acyl-carrier-protein] synthase I: VCD_002260; 3-oxoacyl-[acyl-carrier-protein] synthase II: VCD_002348.
Step 6: 3-Oxohexanoyl-[acp] <=> (3R)-3-Hydroxyhexanoyl-[acyl-carrier protein]. (3R)-3-Hydroxyhexanoyl-[acyl-carrier protein] + NADP+ <=> 3-Oxohexanoyl-[acp] + NADPH + H+ (R04953, EC 1.1.1.100). Catalysed by 3-oxoacyl-[acyl-carrier protein] reductase: VCD_002346.
Step 7: (3R)-3-Hydroxyhexanoyl-[acyl-carrier protein] <=> trans-Hex-2-enoyl-[acp]. (3R)-3-Hydroxyhexanoyl-[acyl-carrier protein] <=> trans-Hex-2-enoyl-[acp] + H2O (R04954, EC 4.2.1.59). Catalysed by 3-hydroxyacyl-[acyl-carrier protein] dehydratase / trans-2-decenoyl-[acyl-carrier protein] isomerase: VCD_002890; 3-hydroxyacyl-[acyl-carrier-protein] dehydratase: VCD_002092.
Step 8: trans-Hex-2-enoyl-[acp] <=> Hexanoyl-[acp]. Hexanoyl-[acp] + NAD+ <=> trans-Hex-2-enoyl-[acp] + NADH + H+ (R04955, EC 1.3.1.9). Catalysed by enoyl-[acyl-carrier protein] reductase / trans-2-enoyl-CoA reductase (NAD+): VCD_002642.
Step 9: Hexanoyl-[acp] + Malonyl-[acyl-carrier protein] <=> 3-Oxooctanoyl-[acp]. Hexanoyl-[acp] + Malonyl-[acyl-carrier protein] <=> 3-Oxooctanoyl-[acp] + CO2 + Acyl-carrier protein (R04957, EC 2.3.1.179, 2.3.1.41). Catalysed by 3-oxoacyl-[acyl-carrier-protein] synthase I: VCD_002260; 3-oxoacyl-[acyl-carrier-protein] synthase II: VCD_002348.
Step 10: 3-Oxooctanoyl-[acp] <=> (3R)-3-Hydroxyoctanoyl-[acyl-carrier protein]. (3R)-3-Hydroxyoctanoyl-[acyl-carrier protein] + NADP+ <=> 3-Oxooctanoyl-[acp] + NADPH + H+ (R04536, EC 1.1.1.100). Catalysed by 3-oxoacyl-[acyl-carrier protein] reductase: VCD_002346.
Step 11: (3R)-3-Hydroxyoctanoyl-[acyl-carrier protein] <=> trans-Oct-2-enoyl-[acp]. (3R)-3-Hydroxyoctanoyl-[acyl-carrier protein] <=> trans-Oct-2-enoyl-[acp] + H2O (R04537, EC 4.2.1.59). Catalysed by 3-hydroxyacyl-[acyl-carrier protein] dehydratase / trans-2-decenoyl-[acyl-carrier protein] isomerase: VCD_002890; 3-hydroxyacyl-[acyl-carrier-protein] dehydratase: VCD_002092.
Step 12: trans-Oct-2-enoyl-[acp] <=> Octanoyl-[acp]. Octanoyl-[acp] + NAD+ <=> trans-Oct-2-enoyl-[acp] + NADH + H+ (R04958, EC 1.3.1.9). Catalysed by enoyl-[acyl-carrier protein] reductase / trans-2-enoyl-CoA reductase (NAD+): VCD_002642.
Step 13: Octanoyl-[acp] + Malonyl-[acyl-carrier protein] <=> 3-Oxodecanoyl-[acp]. Octanoyl-[acp] + Malonyl-[acyl-carrier protein] <=> 3-Oxodecanoyl-[acp] + CO2 + Acyl-carrier protein (R04960, EC 2.3.1.179, 2.3.1.41). Catalysed by 3-oxoacyl-[acyl-carrier-protein] synthase I: VCD_002260; 3-oxoacyl-[acyl-carrier-protein] synthase II: VCD_002348.
Step 14: 3-Oxodecanoyl-[acp] <=> (3R)-3-Hydroxydecanoyl-[acyl-carrier protein]. (3R)-3-Hydroxydecanoyl-[acyl-carrier protein] + NADP+ <=> 3-Oxodecanoyl-[acp] + NADPH (R04534, EC 1.1.1.100). Catalysed by 3-oxoacyl-[acyl-carrier protein] reductase: VCD_002346.
Step 15: (3R)-3-Hydroxydecanoyl-[acyl-carrier protein] <=> trans-Dec-2-enoyl-[acp]. (3R)-3-Hydroxydecanoyl-[acyl-carrier protein] <=> trans-Dec-2-enoyl-[acp] + H2O (R04535, EC 4.2.1.59). Catalysed by 3-hydroxyacyl-[acyl-carrier protein] dehydratase / trans-2-decenoyl-[acyl-carrier protein] isomerase: VCD_002890; 3-hydroxyacyl-[acyl-carrier-protein] dehydratase: VCD_002092.
Step 16: trans-Dec-2-enoyl-[acp] <=> Decanoyl-[acp]. Decanoyl-[acp] + NAD+ <=> trans-Dec-2-enoyl-[acp] + NADH + H+ (R04961, EC 1.3.1.9). Catalysed by enoyl-[acyl-carrier protein] reductase / trans-2-enoyl-CoA reductase (NAD+): VCD_002642.
Step 17: Decanoyl-[acp] + Malonyl-[acyl-carrier protein] <=> 3-Oxododecanoyl-[acp]. Decanoyl-[acp] + Malonyl-[acyl-carrier protein] <=> 3-Oxododecanoyl-[acp] + CO2 + Acyl-carrier protein (R04963, EC 2.3.1.179, 2.3.1.41). Catalysed by 3-oxoacyl-[acyl-carrier-protein] synthase I: VCD_002260; 3-oxoacyl-[acyl-carrier-protein] synthase II: VCD_002348.
Step 18: 3-Oxododecanoyl-[acp] <=> (3R)-3-Hydroxydodecanoyl-[acyl-carrier protein]. (3R)-3-Hydroxydodecanoyl-[acyl-carrier protein] + NADP+ <=> 3-Oxododecanoyl-[acp] + NADPH + H+ (R04964, EC 1.1.1.100). Catalysed by 3-oxoacyl-[acyl-carrier protein] reductase: VCD_002346.
Step 19: (3R)-3-Hydroxydodecanoyl-[acyl-carrier protein] <=> trans-Dodec-2-enoyl-[acp]. (3R)-3-Hydroxydodecanoyl-[acyl-carrier protein] <=> trans-Dodec-2-enoyl-[acp] + H2O (R04965, EC 4.2.1.59). Catalysed by 3-hydroxyacyl-[acyl-carrier protein] dehydratase / trans-2-decenoyl-[acyl-carrier protein] isomerase: VCD_002890; 3-hydroxyacyl-[acyl-carrier-protein] dehydratase: VCD_002092.
Step 20: trans-Dodec-2-enoyl-[acp] <=> Dodecanoyl-[acyl-carrier protein]. Dodecanoyl-[acyl-carrier protein] + NAD+ <=> trans-Dodec-2-enoyl-[acp] + NADH + H+ (R04724, EC 1.3.1.9). Catalysed by enoyl-[acyl-carrier protein] reductase / trans-2-enoyl-CoA reductase (NAD+): VCD_002642.
Step 21: Dodecanoyl-[acyl-carrier protein] + Malonyl-[acyl-carrier protein] <=> 3-Oxotetradecanoyl-[acp]. Dodecanoyl-[acyl-carrier protein] + Malonyl-[acyl-carrier protein] <=> 3-Oxotetradecanoyl-[acp] + CO2 + Acyl-carrier protein (R04726, EC 2.3.1.179, 2.3.1.41). Catalysed by 3-oxoacyl-[acyl-carrier-protein] synthase I: VCD_002260; 3-oxoacyl-[acyl-carrier-protein] synthase II: VCD_002348.
Step 22: 3-Oxotetradecanoyl-[acp] <=> (3R)-3-Hydroxytetradecanoyl-[acyl-carrier protein]. (3R)-3-Hydroxytetradecanoyl-[acyl-carrier protein] + NADP+ <=> 3-Oxotetradecanoyl-[acp] + NADPH + H+ (R04566, EC 1.1.1.100). Catalysed by 3-oxoacyl-[acyl-carrier protein] reductase: VCD_002346.
Step 23: (3R)-3-Hydroxytetradecanoyl-[acyl-carrier protein] <=> trans-Tetradec-2-enoyl-[acp]. (3R)-3-Hydroxytetradecanoyl-[acyl-carrier protein] <=> trans-Tetradec-2-enoyl-[acp] + H2O (R04568, EC 4.2.1.59). Catalysed by 3-hydroxyacyl-[acyl-carrier protein] dehydratase / trans-2-decenoyl-[acyl-carrier protein] isomerase: VCD_002890; 3-hydroxyacyl-[acyl-carrier-protein] dehydratase: VCD_002092.
Step 24: trans-Tetradec-2-enoyl-[acp] <=> Tetradecanoyl-[acp]. Tetradecanoyl-[acp] + NAD+ <=> trans-Tetradec-2-enoyl-[acp] + NADH + H+ (R04966, EC 1.3.1.9). Catalysed by enoyl-[acyl-carrier protein] reductase / trans-2-enoyl-CoA reductase (NAD+): VCD_002642.
Step 25: Tetradecanoyl-[acp] + Malonyl-[acyl-carrier protein] <=> 3-Oxohexadecanoyl-[acp]. Tetradecanoyl-[acp] + Malonyl-[acyl-carrier protein] <=> 3-Oxohexadecanoyl-[acp] + CO2 + Acyl-carrier protein (R04968, EC 2.3.1.179, 2.3.1.41). Catalysed by 3-oxoacyl-[acyl-carrier-protein] synthase I: VCD_002260; 3-oxoacyl-[acyl-carrier-protein] synthase II: VCD_002348.
Step 26: 3-Oxohexadecanoyl-[acp] <=> (3R)-3-Hydroxypalmitoyl-[acyl-carrier protein]. (3R)-3-Hydroxypalmitoyl-[acyl-carrier protein] + NADP+ <=> 3-Oxohexadecanoyl-[acp] + NADPH + H+ (R04543, EC 1.1.1.100). Catalysed by 3-oxoacyl-[acyl-carrier protein] reductase: VCD_002346.
Step 27: (3R)-3-Hydroxypalmitoyl-[acyl-carrier protein] <=> trans-Hexadec-2-enoyl-[acp]. (3R)-3-Hydroxypalmitoyl-[acyl-carrier protein] <=> trans-Hexadec-2-enoyl-[acp] + H2O (R04544, EC 4.2.1.59). Catalysed by 3-hydroxyacyl-[acyl-carrier protein] dehydratase / trans-2-decenoyl-[acyl-carrier protein] isomerase: VCD_002890; 3-hydroxyacyl-[acyl-carrier-protein] dehydratase: VCD_002092.
Step 28: trans-Hexadec-2-enoyl-[acp] <=> Hexadecanoyl-[acp]. Hexadecanoyl-[acp] + NAD+ <=> trans-Hexadec-2-enoyl-[acp] + NADH + H+ (R04969, EC 1.3.1.9). Catalysed by enoyl-[acyl-carrier protein] reductase / trans-2-enoyl-CoA reductase (NAD+): VCD_002642.

[Reaction sequence 2 (genes listed for only part of it)]
Step 1: Palmitoyl-CoA <=> trans-Hexadec-2-enoyl-CoA. Palmitoyl-CoA + FAD <=> trans-Hexadec-2-enoyl-CoA + FADH2 (R01279, EC 1.3.99.-). Catalysed by acyl-CoA dehydrogenase: VCD_002109, VCD_002641.
Step 2: trans-Hexadec-2-enoyl-CoA <=> (S)-3-Hydroxyhexadecanoyl-CoA. (S)-3-Hydroxyhexadecanoyl-CoA <=> trans-Hexadec-2-enoyl-CoA + H2O (R04738, EC 4.2.1.17). Catalysed by 3-hydroxyacyl-CoA dehydrogenase / enoyl-CoA hydratase / 3-hydroxybutyryl-CoA epimerase: VCD_003295; 3-hydroxyacyl-CoA dehydrogenase / enoyl-CoA hydratase / 3-hydroxybutyryl-CoA epimerase / enoyl-CoA isomerase: VCD_001454.
Step 3: (S)-3-Hydroxyhexadecanoyl-CoA <=> 3-Oxopalmitoyl-CoA. (S)-3-Hydroxyhexadecanoyl-CoA + NAD+ <=> 3-Oxopalmitoyl-CoA + NADH + H+ (R04737, EC 1.1.1.35). Catalysed by 3-hydroxyacyl-CoA dehydrogenase / enoyl-CoA hydratase / 3-hydroxybutyryl-CoA epimerase: VCD_003295; 3-hydroxyacyl-CoA dehydrogenase / enoyl-CoA hydratase / 3-hydroxybutyryl-CoA epimerase / enoyl-CoA isomerase: VCD_001454.
Step 4: 3-Oxopalmitoyl-CoA <=> Tetradecanoyl-CoA + Acetyl-CoA. Tetradecanoyl-CoA + Acetyl-CoA <=> CoA + 3-Oxopalmitoyl-CoA (R03991, EC 2.3.1.16). Catalysed by acetyl-CoA acyltransferase: VCD_001455, VCD_003296.
Step 5: Tetradecanoyl-CoA <=> trans-Tetradec-2-enoyl-CoA. Tetradecanoyl-CoA + FAD <=> trans-Tetradec-2-enoyl-CoA + FADH2 (R03990, EC 1.3.99.-). Catalysed by acyl-CoA dehydrogenase: VCD_002109, VCD_002641.
Step 6: trans-Tetradec-2-enoyl-CoA <=> (S)-3-Hydroxytetradecanoyl-CoA. (S)-3-Hydroxytetradecanoyl-CoA <=> trans-Tetradec-2-enoyl-CoA + H2O (R04740, EC 4.2.1.17). Catalysed by 3-hydroxyacyl-CoA dehydrogenase / enoyl-CoA hydratase / 3-hydroxybutyryl-CoA epimerase: VCD_003295; 3-hydroxyacyl-CoA dehydrogenase / enoyl-CoA hydratase / 3-hydroxybutyryl-CoA epimerase / enoyl-CoA isomerase: VCD_001454.
Step 7: (S)-3-Hydroxytetradecanoyl-CoA <=> 3-Oxotetradecanoyl-CoA. (S)-3-Hydroxytetradecanoyl-CoA + NAD+ <=> 3-Oxotetradecanoyl-CoA + NADH (R04739, EC 1.1.1.35). Catalysed by 3-hydroxyacyl-CoA dehydrogenase / enoyl-CoA hydratase / 3-hydroxybutyryl-CoA epimerase: VCD_003295; 3-hydroxyacyl-CoA dehydrogenase / enoyl-CoA hydratase / 3-hydroxybutyryl-CoA epimerase / enoyl-CoA isomerase: VCD_001454.
Step 8: 3-Oxotetradecanoyl-CoA <=> Lauroyl-CoA + Acetyl-CoA. Lauroyl-CoA + Acetyl-CoA <=> CoA + 3-Oxotetradecanoyl-CoA (R03858, EC 2.3.1.16). Catalysed by acetyl-CoA acyltransferase: VCD_001455, VCD_003296.
Step 9: Lauroyl-CoA <=> 2-trans-Dodecenoyl-CoA. Lauroyl-CoA + FAD <=> 2-trans-Dodecenoyl-CoA + FADH2 (R03857, EC 1.3.99.-). Catalysed by acyl-CoA dehydrogenase: VCD_002109, VCD_002641.
Step 10: 2-trans-Dodecenoyl-CoA <=> (S)-3-Hydroxydodecanoyl-CoA. (S)-3-Hydroxydodecanoyl-CoA <=> 2-trans-Dodecenoyl-CoA + H2O (R04170, EC 4.2.1.17). Catalysed by 3-hydroxyacyl-CoA dehydrogenase / enoyl-CoA hydratase / 3-hydroxybutyryl-CoA epimerase: VCD_003295; 3-hydroxyacyl-CoA dehydrogenase / enoyl-CoA hydratase / 3-hydroxybutyryl-CoA epimerase / enoyl-CoA isomerase: VCD_001454.
Step 11: (S)-3-Hydroxydodecanoyl-CoA <=> 3-Oxododecanoyl-CoA. (S)-3-Hydroxydodecanoyl-CoA + NAD+ <=> 3-Oxododecanoyl-CoA + NADH + H+ (R04741, EC 1.1.1.35). Catalysed by 3-hydroxyacyl-CoA dehydrogenase / enoyl-CoA hydratase / 3-hydroxybutyryl-CoA epimerase: VCD_003295; 3-hydroxyacyl-CoA dehydrogenase / enoyl-CoA hydratase / 3-hydroxybutyryl-CoA epimerase / enoyl-CoA isomerase: VCD_001454.
Step 12: 3-Oxododecanoyl-CoA <=> Decanoyl-CoA + Acetyl-CoA. Decanoyl-CoA + Acetyl-CoA <=> CoA + 3-Oxododecanoyl-CoA (R04742, EC 2.3.1.16). Catalysed by acetyl-CoA acyltransferase: VCD_001455, VCD_003296.
Step 13: Decanoyl-CoA <=> trans-Dec-2-enoyl-CoA. Decanoyl-CoA + FAD <=> trans-Dec-2-enoyl-CoA + FADH2 (R04754, EC 1.3.99.-). Catalysed by acyl-CoA dehydrogenase: VCD_002109, VCD_002641.
Step 14: trans-Dec-2-enoyl-CoA <=> (S)-Hydroxydecanoyl-CoA. (S)-Hydroxydecanoyl-CoA <=> trans-Dec-2-enoyl-CoA + H2O (R04744, EC 4.2.1.17). Catalysed by 3-hydroxyacyl-CoA dehydrogenase / enoyl-CoA hydratase / 3-hydroxybutyryl-CoA epimerase: VCD_003295; 3-hydroxyacyl-CoA dehydrogenase / enoyl-CoA hydratase / 3-hydroxybutyryl-CoA epimerase / enoyl-CoA isomerase: VCD_001454.
Step 15: (S)-Hydroxydecanoyl-CoA <=> 3-Oxodecanoyl-CoA. Reaction R04743. No gene is listed for this step.
Step 16: 3-Oxodecanoyl-CoA <=> Octanoyl-CoA + Acetyl-CoA. Octanoyl-CoA + Acetyl-CoA <=> CoA + 3-Oxodecanoyl-CoA (R03778, EC 2.3.1.16). Catalysed by acetyl-CoA acyltransferase: VCD_001455, VCD_003296.
Step 17: Octanoyl-CoA <=> trans-Oct-2-enoyl-CoA. Octanoyl-CoA + FAD <=> trans-Oct-2-enoyl-CoA + FADH2 (R03777, EC 1.3.99.-). Catalysed by acyl-CoA dehydrogenase: VCD_002109, VCD_002641.
Step 18: trans-Oct-2-enoyl-CoA <=> (S)-3-Hydroxyoctanoyl-CoA. (S)-3-Hydroxyoctanoyl-CoA <=> trans-Oct-2-enoyl-CoA + H2O (R04746, EC 4.2.1.17). Catalysed by 3-hydroxyacyl-CoA dehydrogenase / enoyl-CoA hydratase / 3-hydroxybutyryl-CoA epimerase: VCD_003295; 3-hydroxyacyl-CoA dehydrogenase / enoyl-CoA hydratase / 3-hydroxybutyryl-CoA epimerase / enoyl-CoA isomerase: VCD_001454.
Step 19: (S)-3-Hydroxyoctanoyl-CoA <=> 3-Oxooctanoyl-CoA. (S)-3-Hydroxyoctanoyl-CoA + NAD+ <=> 3-Oxooctanoyl-CoA + NADH + H+ (R04745, EC 1.1.1.35). Catalysed by 3-hydroxyacyl-CoA dehydrogenase / enoyl-CoA hydratase / 3-hydroxybutyryl-CoA epimerase: VCD_003295; 3-hydroxyacyl-CoA dehydrogenase / enoyl-CoA hydratase / 3-hydroxybutyryl-CoA epimerase / enoyl-CoA isomerase: VCD_001454.
Step 20: 3-Oxooctanoyl-CoA <=> Hexanoyl-CoA + Acetyl-CoA. Hexanoyl-CoA + Acetyl-CoA <=> CoA + 3-Oxooctanoyl-CoA (R04747, EC 2.3.1.16). Catalysed by acetyl-CoA acyltransferase: VCD_001455, VCD_003296.
Step 21: Hexanoyl-CoA <=> trans-Hex-2-enoyl-CoA. Hexanoyl-CoA + FAD <=> trans-Hex-2-enoyl-CoA + FADH2 (R04751, EC 1.3.99.-). Catalysed by acyl-CoA dehydrogenase: VCD_002109, VCD_002641.
Step 22: trans-Hex-2-enoyl-CoA <=> (S)-Hydroxyhexanoyl-CoA. (S)-Hydroxyhexanoyl-CoA <=> trans-Hex-2-enoyl-CoA + H2O (R04749, EC 4.2.1.17). Catalysed by 3-hydroxyacyl-CoA dehydrogenase / enoyl-CoA hydratase / 3-hydroxybutyryl-CoA epimerase: VCD_003295; 3-hydroxyacyl-CoA dehydrogenase / enoyl-CoA hydratase / 3-hydroxybutyryl-CoA epimerase / enoyl-CoA isomerase: VCD_001454.
Step 23: (S)-Hydroxyhexanoyl-CoA <=> 3-Oxohexanoyl-CoA. (S)-Hydroxyhexanoyl-CoA + NAD+ <=> 3-Oxohexanoyl-CoA + NADH + H+ (R04748, EC 1.1.1.35). Catalysed by 3-hydroxyacyl-CoA dehydrogenase / enoyl-CoA hydratase / 3-hydroxybutyryl-CoA epimerase: VCD_003295; 3-hydroxyacyl-CoA dehydrogenase / enoyl-CoA hydratase / 3-hydroxybutyryl-CoA epimerase / enoyl-CoA isomerase: VCD_001454.
Step 24: 3-Oxohexanoyl-CoA <=> Butanoyl-CoA + Acetyl-CoA. Acetyl-CoA + Butanoyl-CoA <=> CoA + 3-Oxohexanoyl-CoA (R01177, EC 2.3.1.16, 2.3.1.9). Catalysed by acetyl-CoA C-acetyltransferase: VCD_000635; acetyl-CoA acyltransferase: VCD_001455, VCD_003296.
Step 25: Butanoyl-CoA <=> Crotonoyl-CoA. Butanoyl-CoA + FAD <=> FADH2 + Crotonoyl-CoA (R01175, EC 1.3.99.-). Catalysed by acyl-CoA dehydrogenase: VCD_002109, VCD_002641.
Step 26: Crotonoyl-CoA <=> (S)-3-Hydroxybutanoyl-CoA. (S)-3-Hydroxybutanoyl-CoA <=> Crotonoyl-CoA + H2O (R03026, EC 4.2.1.17). Catalysed by 3-hydroxyacyl-CoA dehydrogenase / enoyl-CoA hydratase / 3-hydroxybutyryl-CoA epimerase: VCD_003295; 3-hydroxyacyl-CoA dehydrogenase / enoyl-CoA hydratase / 3-hydroxybutyryl-CoA epimerase / enoyl-CoA isomerase: VCD_001454.
Step 27: (S)-3-Hydroxybutanoyl-CoA <=> Acetoacetyl-CoA. (S)-3-Hydroxybutanoyl-CoA + NAD+ <=> Acetoacetyl-CoA + NADH + H+ (R01975, EC 1.1.1.35). Catalysed by 3-hydroxyacyl-CoA dehydrogenase / enoyl-CoA hydratase / 3-hydroxybutyryl-CoA epimerase: VCD_003295; 3-hydroxyacyl-CoA dehydrogenase / enoyl-CoA hydratase / 3-hydroxybutyryl-CoA epimerase / enoyl-CoA isomerase: VCD_001454.
Step 28: Acetoacetyl-CoA <=> Acetyl-CoA. 2 Acetyl-CoA <=> CoA + Acetoacetyl-CoA (R00238, EC 2.3.1.16, 2.3.1.9). Catalysed by acetyl-CoA C-acetyltransferase: VCD_000635; acetyl-CoA acyltransferase: VCD_001455, VCD_003296.

[Reaction sequence 3]
Step 1: 5-Phospho-alpha-D-ribose 1-diphosphate + L-Glutamine <=> 5-Phosphoribosylamine. 5-Phosphoribosylamine + Diphosphate + L-Glutamate <=> L-Glutamine + 5-Phospho-alpha-D-ribose 1-diphosphate + H2O (R01072, EC 2.4.2.14). Catalysed by amidophosphoribosyltransferase: VCD_003334.
Step 2: 5-Phosphoribosylamine <=> 5'-Phosphoribosylglycinamide. ATP + 5-Phosphoribosylamine + Glycine <=> ADP + Orthophosphate + 5'-Phosphoribosylglycinamide (R04144, EC 6.3.4.13). Catalysed by phosphoribosylamine---glycine ligase: VCD_001346.
Step 3: 5'-Phosphoribosylglycinamide <=> 5'-Phosphoribosyl-N-formylglycinamide. 10-Formyltetrahydrofolate + 5'-Phosphoribosylglycinamide <=> Tetrahydrofolate + 5'-Phosphoribosyl-N-formylglycinamide (R04325, EC 2.1.2.2). Catalysed by phosphoribosylglycinamide formyltransferase 1: VCD_002112. Alternatively: Formate + ATP + 5'-Phosphoribosylglycinamide <=> ADP + Orthophosphate + 5'-Phosphoribosyl-N-formylglycinamide (R06974, EC 6.3.1.21). Catalysed by phosphoribosylglycinamide formyltransferase 2: VCD_003120.
Step 4: 5'-Phosphoribosyl-N-formylglycinamide <=> 2-(Formamido)-N1-(5'-phosphoribosyl)acetamidine. ATP + 5'-Phosphoribosyl-N-formylglycinamide + L-Glutamine + H2O <=> ADP + Orthophosphate + 2-(Formamido)-N1-(5'-phosphoribosyl)acetamidine + L-Glutamate (R04463, EC 6.3.5.3). Catalysed by phosphoribosylformylglycinamidine synthase: VCD_003460.
Step 5: 2-(Formamido)-N1-(5'-phosphoribosyl)acetamidine <=> Aminoimidazole ribotide. ATP + 2-(Formamido)-N1-(5'-phosphoribosyl)acetamidine <=> ADP + Orthophosphate + Aminoimidazole ribotide (R04208, EC 6.3.3.1). Catalysed by phosphoribosylformylglycinamidine cyclo-ligase: VCD_002113.
Step 6: Aminoimidazole ribotide <=> 5-Carboxyamino-1-(5-phospho-D-ribosyl)imidazole. ATP + Aminoimidazole ribotide + HCO3- <=> ADP + Orthophosphate + 5-Carboxyamino-1-(5-phospho-D-ribosyl)imidazole (R07404, EC 6.3.4.18). Catalysed by 5-(carboxyamino)imidazole ribonucleotide synthase: VCD_001520.
Step 7: 5-Carboxyamino-1-(5-phospho-D-ribosyl)imidazole <=> 1-(5-Phospho-D-ribosyl)-5-amino-4-imidazolecarboxylate (R07405, EC 5.4.99.18). Catalysed by 5-(carboxyamino)imidazole ribonucleotide mutase: VCD_001521.
Step 8: 1-(5-Phospho-D-ribosyl)-5-amino-4-imidazolecarboxylate <=> 1-(5'-Phosphoribosyl)-5-amino-4-(N-succinocarboxamide)-imidazole. ATP + 1-(5-Phospho-D-ribosyl)-5-amino-4-imidazolecarboxylate + L-Aspartate <=> ADP + Orthophosphate + 1-(5'-Phosphoribosyl)-5-amino-4-(N-succinocarboxamide)-imidazole (R04591, EC 6.3.2.6). Catalysed by phosphoribosylaminoimidazole-succinocarboxamide synthase: VCD_003153.
Step 9: 1-(5'-Phosphoribosyl)-5-amino-4-(N-succinocarboxamide)-imidazole <=> 1-(5'-Phosphoribosyl)-5-amino-4-imidazolecarboxamide. 1-(5'-Phosphoribosyl)-5-amino-4-(N-succinocarboxamide)-imidazole <=> Fumarate + 1-(5'-Phosphoribosyl)-5-amino-4-imidazolecarboxamide (R04559, EC 4.3.2.2). Catalysed by adenylosuccinate lyase: VCD_003216.
Step 10: 1-(5'-Phosphoribosyl)-5-amino-4-imidazolecarboxamide <=> 1-(5'-Phosphoribosyl)-5-formamido-4-imidazolecarboxamide. 10-Formyltetrahydrofolate + 1-(5'-Phosphoribosyl)-5-amino-4-imidazolecarboxamide <=> Tetrahydrofolate + 1-(5'-Phosphoribosyl)-5-formamido-4-imidazolecarboxamide (R04560, EC 2.1.2.3). Catalysed by phosphoribosylaminoimidazolecarboxamide formyltransferase / IMP cyclohydrolase: VCD_001345.
Step 11: 1-(5'-Phosphoribosyl)-5-formamido-4-imidazolecarboxamide <=> IMP. IMP + H2O <=> 1-(5'-Phosphoribosyl)-5-formamido-4-imidazolecarboxamide (R01127, EC 3.5.4.10). Catalysed by phosphoribosylaminoimidazolecarboxamide formyltransferase / IMP cyclohydrolase: VCD_001345.

[Reaction sequence 4]
Step 1: Acetyl-CoA + Oxaloacetate <=> Citrate. Citrate + CoA <=> Acetyl-CoA + H2O + Oxaloacetate (R00351, EC 2.3.3.1, 2.3.3.5). Catalysed by citrate synthase: VCD_002275; 2-methylcitrate synthase: VCD_003002.
Step 2: Citrate <=> Isocitrate. Citrate <=> cis-Aconitate + H2O (R01325, EC 4.2.1.3). Catalysed by aconitate hydratase 2 / 2-methylisocitrate dehydratase: VCD_003805. Then: Isocitrate <=> cis-Aconitate + H2O (R01900, EC 4.2.1.3). Catalysed by aconitate hydratase 2 / 2-methylisocitrate dehydratase: VCD_003805. Alternatively: Citrate <=> Isocitrate (R01324, EC 4.2.1.3). Catalysed by aconitate hydratase 2 / 2-methylisocitrate dehydratase: VCD_003805.
Step 3: Isocitrate <=> 2-Oxoglutarate. Isocitrate + NADP+ <=> Oxalosuccinate + NADPH + H+ (R01899, EC 1.1.1.42). Catalysed by isocitrate dehydrogenase: VCD_003201. Then: Oxalosuccinate <=> 2-Oxoglutarate + CO2 (R00268, EC 1.1.1.42). Catalysed by isocitrate dehydrogenase: VCD_003201. Alternatively: Isocitrate + NADP+ <=> 2-Oxoglutarate + CO2 + NADPH + H+ (R00267, EC 1.1.1.42). Catalysed by isocitrate dehydrogenase: VCD_003201.
Step 4: 2-Oxoglutarate + Enzyme N6-(lipoyl)lysine => [Dihydrolipoyllysine-residue succinyltransferase] S-succinyldihydrolipoyllysine. 2-Oxoglutarate + Thiamin diphosphate <=> 3-Carboxy-1-hydroxypropyl-ThPP + CO2 (R00621, EC 1.2.4.2). Catalysed by 2-oxoglutarate dehydrogenase E1 component: VCD_002280. Then: 3-Carboxy-1-hydroxypropyl-ThPP + Enzyme N6-(lipoyl)lysine <=> [Dihydrolipoyllysine-residue succinyltransferase] S-succinyldihydrolipoyllysine + Thiamin diphosphate (R03316, EC 1.2.4.2). Catalysed by 2-oxoglutarate dehydrogenase E1 component: VCD_002280. Alternatively: 2-Oxoglutarate + Enzyme N6-(lipoyl)lysine <=> [Dihydrolipoyllysine-residue succinyltransferase] S-succinyldihydrolipoyllysine + CO2 (R01700, EC 1.2.4.2). Catalysed by 2-oxoglutarate dehydrogenase E1 component: VCD_002280.
Step 5: [Dihydrolipoyllysine-residue succinyltransferase] S-succinyldihydrolipoyllysine => Succinyl-CoA + Enzyme N6-(dihydrolipoyl)lysine. Succinyl-CoA + Enzyme N6-(dihydrolipoyl)lysine <=> CoA + [Dihydrolipoyllysine-residue succinyltransferase] S-succinyldihydrolipoyllysine (R02570, EC 2.3.1.61). Catalysed by 2-oxoglutarate dehydrogenase E2 component (dihydrolipoamide succinyltransferase): VCD_002281.
Step 6: Enzyme N6-(dihydrolipoyl)lysine <=> Enzyme N6-(lipoyl)lysine. Enzyme N6-(dihydrolipoyl)lysine + NAD+ <=> Enzyme N6-(lipoyl)lysine + NADH + H+ (R07618, EC 1.8.1.4). Catalysed by dihydrolipoyl dehydrogenase: VCD_001725, VCD_001943.
Step 7: Succinyl-CoA <=> Succinate. ATP + Succinate + CoA <=> ADP + Orthophosphate + Succinyl-CoA (R00405, EC 6.2.1.5). Catalysed by succinyl-CoA synthetase alpha subunit: VCD_002283; succinyl-CoA synthetase beta subunit: VCD_002282.
Step 8: Succinate <=> Fumarate. Quinone + Succinate <=> Hydroquinone + Fumarate (R02164, EC 1.3.5.1). Catalysed by succinate dehydrogenase flavoprotein subunit: VCD_002278; succinate dehydrogenase iron-sulfur subunit: VCD_002279; succinate dehydrogenase cytochrome b subunit: VCD_002276; succinate dehydrogenase membrane anchor subunit: VCD_002277; succinate dehydrogenase flavoprotein subunit: VCD_001710; succinate dehydrogenase iron-sulfur subunit: VCD_001709; succinate dehydrogenase subunit C: VCD_001708; succinate dehydrogenase subunit D: VCD_001707.
Step 9: Fumarate <=> (S)-Malate. (S)-Malate <=> Fumarate + H2O (R01082, EC 4.2.1.2). Catalysed by fumarate hydratase, class I: VCD_003032; fumarate hydratase, class II: VCD_002804.
Step 10: (S)-Malate <=> Oxaloacetate. (S)-Malate + NAD+ <=> Oxaloacetate + NADH + H+ (R00342, EC 1.1.1.37). Catalysed by malate dehydrogenase: VCD_001175.

[Reaction sequence 5]
Step 1: Pyruvate <=> (S)-2-Acetolactate. (S)-2-Acetolactate + CO2 <=> 2 Pyruvate (R00226, EC 2.2.1.6). Catalysed by acetolactate synthase I/II/III large subunit: VCD_001499, VCD_001873, VCD_002786; acetolactate synthase I/III small subunit: VCD_001874; acetolactate synthase II small subunit: VCD_001498.
Step 2: (S)-2-Acetolactate <=> 3-Hydroxy-3-methyl-2-oxobutanoic acid (R05071, EC 1.1.1.86). Catalysed by ketol-acid reductoisomerase: VCD_001447.
Step 3: 3-Hydroxy-3-methyl-2-oxobutanoic acid => (R)-2,3-Dihydroxy-3-methylbutanoate. (R)-2,3-Dihydroxy-3-methylbutanoate + NADP+ <=> 3-Hydroxy-3-methyl-2-oxobutanoic acid + NADPH + H+ (R04440, EC 1.1.1.86). Catalysed by ketol-acid reductoisomerase: VCD_001447.
Alternative to steps 2-3: (S)-2-Acetolactate => (R)-2,3-Dihydroxy-3-methylbutanoate. (R)-2,3-Dihydroxy-3-methylbutanoate + NADP+ <=> (S)-2-Acetolactate + NADPH + H+ (R04439, EC 1.1.1.86). Catalysed by ketol-acid reductoisomerase: VCD_001447.
Step 4: (R)-2,3-Dihydroxy-3-methylbutanoate <=> 3-Methyl-2-oxobutanoic acid. (R)-2,3-Dihydroxy-3-methylbutanoate <=> 3-Methyl-2-oxobutanoic acid + H2O (R04441, EC 4.2.1.9). Catalysed by dihydroxy-acid dehydratase: VCD_001496.
Step 5: 3-Methyl-2-oxobutanoic acid <=> L-Valine. L-Valine + 2-Oxoglutarate <=> 3-Methyl-2-oxobutanoic acid + L-Glutamate (R01214, EC 2.6.1.42). Catalysed by branched-chain amino acid aminotransferase: VCD_001497.
Step 6: New starting compound: 2-Oxobutanoate <=> (S)-2-Aceto-2-hydroxybutanoate. Pyruvate + 2-Oxobutanoate <=> (S)-2-Aceto-2-hydroxybutanoate + CO2 (R08648, EC 2.2.1.6). Catalysed by acetolactate synthase I/II/III large subunit: VCD_001499, VCD_001873, VCD_002786; acetolactate synthase I/III small subunit: VCD_001874; acetolactate synthase II small subunit: VCD_001498.
Step 7: (S)-2-Aceto-2-hydroxybutanoate <=> (R)-3-Hydroxy-3-methyl-2-oxopentanoate (R05069, EC 1.1.1.86). Catalysed by ketol-acid reductoisomerase: VCD_001447.
Step 8: (R)-3-Hydroxy-3-methyl-2-oxopentanoate => (R)-2,3-Dihydroxy-3-methylpentanoate. (R)-2,3-Dihydroxy-3-methylpentanoate + NADP+ <=> (R)-3-Hydroxy-3-methyl-2-oxopentanoate + NADPH + H+ (R05068, EC 1.1.1.86). Catalysed by ketol-acid reductoisomerase: VCD_001447.
Step 9: (R)-2,3-Dihydroxy-3-methylpentanoate <=> (S)-3-Methyl-2-oxopentanoic acid. (R)-2,3-Dihydroxy-3-methylpentanoate <=> (S)-3-Methyl-2-oxopentanoic acid + H2O (R05070, EC 4.2.1.9). Catalysed by dihydroxy-acid dehydratase: VCD_001496.
Step 10: (S)-3-Methyl-2-oxopentanoic acid <=> L-Isoleucine. L-Isoleucine + 2-Oxoglutarate <=> (S)-3-Methyl-2-oxopentanoic acid + L-Glutamate (R02199, EC 2.6.1.42). Catalysed by branched-chain amino acid aminotransferase: VCD_001497.

[Reaction sequence 6]
Step 1: L-Glutamate <=> L-Glutamyl-tRNA(Glu). tRNA(Glu) + L-Glutamate + ATP <=> L-Glutamyl-tRNA(Glu) + Diphosphate + AMP (R05578, EC 6.1.1.17). Catalysed by glutamyl-tRNA synthetase: VCD_002124.
Step 2: L-Glutamyl-tRNA(Glu) <=> (S)-4-Amino-5-oxopentanoate. L-Glutamyl-tRNA(Glu) + NADPH + H+ <=> (S)-4-Amino-5-oxopentanoate + tRNA(Glu) + NADP+ (R04109, EC 1.2.1.70). Catalysed by glutamyl-tRNA reductase: VCD_002198.
Step 3: (S)-4-Amino-5-oxopentanoate <=> 5-Aminolevulinate. 5-Aminolevulinate <=> (S)-4-Amino-5-oxopentanoate (R02272, EC 5.4.3.8). Catalysed by glutamate-1-semialdehyde 2,1-aminomutase: VCD_003785.
Step 4: 5-Aminolevulinate <=> Porphobilinogen. 2 5-Aminolevulinate <=> Porphobilinogen + 2 H2O (R00036, EC 4.2.1.24). Catalysed by porphobilinogen synthase: VCD_001568.
Step 5: Porphobilinogen <=> Hydroxymethylbilane. 4 Porphobilinogen + H2O <=> Hydroxymethylbilane + 4 Ammonia (R00084, EC 2.5.1.61). Catalysed by hydroxymethylbilane synthase: VCD_001580.
Step 6: Hydroxymethylbilane <=> Uroporphyrinogen III. Hydroxymethylbilane <=> Uroporphyrinogen III + H2O (R03165, EC 4.2.1.75). Catalysed by uroporphyrinogen-III synthase: VCD_001579.
Step 7: Uroporphyrinogen III <=> Coproporphyrinogen III. Uroporphyrinogen III <=> Coproporphyrinogen III + 4 CO2 (R03197, EC 4.1.1.37). Catalysed by uroporphyrinogen decarboxylase: VCD_001292.
Step 8: Coproporphyrinogen III <=> Protoporphyrinogen IX. Coproporphyrinogen III + Oxygen <=> Protoporphyrinogen IX + 2 CO2 + 2 H2O (R03220, EC 1.3.3.3). Catalysed by coproporphyrinogen III oxidase: VCD_001523. Alternatively: Coproporphyrinogen III + 2 S-Adenosyl-L-methionine <=> Protoporphyrinogen IX + 2 CO2 + 2 L-Methionine + 2 5'-Deoxyadenosine (R06895, EC 1.3.98.3). Catalysed by oxygen-independent coproporphyrinogen III oxidase: VCD_001576.

The pathway described above: Metabolic pathways - Vibrio cholerae O1 MJ-1236
KEGG pathway vcj01100
Class: Pathway map
